328814.965 (emmamglass/ProbioticsAndWomensHealth): Peptidoglycan biosynthesis
Organism: Alistipes shahii
6 reactions and 10 genes.
The model file names no subsystems; reactions are grouped by the subsystem or pathway that their identifiers have in BiGG, VMH, KEGG or MetaCyc, so a group may be only a fragment of its pathway.
Identifiers like hmo:HM1_1592 are KEGG genes, often of other species, which seem to stand in for this genome's matching genes.

1. Udp-N-Acetylmuramoyl-L-Alanyl-D-Glutamyl-L-Lysine:Alanyl-D-Alanine Ligase (Adp-Forming) (rxn03140_c), EC 6.3.2.10
   UDP-N-acetylmuramoyl-L-alanyl-D-glutamyl-L-lysine + ATP + Ala-Ala ⇌ UDP-N-acetylmuramoyl-L-alanyl-D-glutamyl-L-lysyl-D-alanyl-D-alanine + ADP + Phosphate + H+  (cytosol)
   Genes: hmo:HM1_1592 or slac:SKTS_14590 or dsf:UWK_01734 or ash:AL1_30430

2. Undecaprenyl-diphosphate phosphohydrolase (rxn03901_c), EC 3.6.1.27
   Bactoprenyl diphosphate + H2O → Undecaprenylphosphate + Phosphate + 2 H+  (cytosol)
   Genes: ada:A5CPEGH6_14880 or tmai:FVE67_06405 or ash:AL1_17300

3. Udpmurac(Oyl-L-Ala-D-Gamma-Glu-L-Lys-D-Ala-D-Ala):Undecaprenyl-Phosphate Phospho-N-Acetylmuramoyl-Pentapeptide-Transferase (rxn03903_c), EC 2.7.8.13
   UDPMurAc(oyl-L-Ala-D-gamma-Glu-L-Lys-D-Ala-D-Ala) + Undecaprenylphosphate ⇌ MurAc(oyl-L-Ala-D-gamma-Glu-L-Lys-D-Ala-D-Ala)-diphospho- undecaprenol + UMP  (cytosol)
   Genes: ash:AL1_15590

4. Udp-N-Acetylmuramoyl-L-Alanyl-Gamma-D-Glutamyl-Meso-2,6-Diaminopimeloyl-D-Alanyl-D-Alanine:Undecaprenyl-Phosphate Phospho-N-Acetylmuramoyl-Pentapeptide-Transferase (rxn03904_c), EC 2.7.8.13
   Undecaprenylphosphate + UDP-N-acetylmuramoyl-L-alanyl-D-glutamyl-6-carboxy-L-lysyl-D-alanyl- D-alanine ⇌ Undecaprenyl-diphospho-N-acetylmuramoyl-L-alanyl-D-glutamyl-meso-2-6-diaminopimeloyl-D-alanyl-D-alanine + UMP  (cytosol)
   Genes: ash:AL1_15590

5. Udp-N-Acetyl-D-Glucosamine:Undecaprenyl-Diphospho-N-Acetylmuramoyl-L-Alanyl-Gamma-D-Glutamyl-Meso-2,6-Diaminopimeloyl-D-Alanyl-D-Alanine 4-Beta-N-Acetylglucosaminlytransferase (rxn03408_c), EC 2.4.1.227
   Undecaprenyl-diphospho-N-acetylmuramoyl-L-alanyl-D-glutamyl-meso-2-6-diaminopimeloyl-D-alanyl-D-alanine + UDP-N-acetylglucosamine ⇌ Undecaprenyl-diphospho-N-acetylmuramoyl--N-acetylglucosamine-L-ala-D-glu-meso-2-6-diaminopimeloyl-D-ala-D-ala + UDP  (cytosol)
   Genes: ash:AL1_17120 or lxy:O159_16300

6. Udp-N-Acetyl-D-Glucosamine:N-Acetyl-Alpha-D-Muramyl(Oyl-L-Ala-Gamma-D-Glu-L-Lys-D-Ala-D-Ala)-Diphosphoundecaprenol 4-Beta-N-Acetylglucosaminlytransferase (rxn03933_c), EC 2.4.1.227
   UDP-N-acetylglucosamine + MurAc(oyl-L-Ala-D-gamma-Glu-L-Lys-D-Ala-D-Ala)-diphospho- undecaprenol ⇌ Undecaprenyl-diphospho-N-acetylmuramoyl-(N-acetylglucosamine)-L-alanyl-gamma-D-glutamyl-L-lysyl-D-alanyl-D-alanine + UDP  (cytosol)
   Genes: ash:AL1_17120 or lxy:O159_16300